Model Exported from COBRA Toolbox (emilpaulitz/PCM): Reactions with no subsystem (part 4 of 14)
Organism: Arabidopsis thaliana
2315 reactions and 1010 genes.

- 3.1602e-05 prot_O48946 + pmet_CeS_c2 -> Uridine diphosphate + Cellulose, 2 repeat units in the cytosol. cellulose synthase (No1), encoded by CESA1 [AT4G32410].
- UDP-Glucose + Cellulose, 2 repeat units -> pmet_CeS_c3 in the cytosol. cellulose synthase (arm), encoded by CESA1 [AT4G32410] or CESA2 [AT4G39350] or CEV1 [AT5G05170] or CESA4 [AT5G44030] or CESA5 [AT5G09870] or CESA6 [AT5G64740] or IRX3 [AT5G17420] or IRX1 [AT4G18780] or CESA9 [AT2G21770] or CESA10 [AT2G25540].
- 3.1602e-05 prot_O48946 + pmet_CeS_c3 -> Uridine diphosphate + Cellulose, 3 repeat units in the cytosol. cellulose synthase (No1), encoded by CESA1 [AT4G32410].
- 3.1602e-05 prot_O48947 + pmet_CeS_c3 -> Uridine diphosphate + Cellulose, 3 repeat units in the cytosol. cellulose synthase (No2), encoded by CESA2 [AT4G39350].
- 3.1602e-05 prot_Q941L0 + pmet_CeS_c3 -> Uridine diphosphate + Cellulose, 3 repeat units in the cytosol. cellulose synthase (No3), encoded by CEV1 [AT5G05170].
- 3.1602e-05 prot_Q84JA6 + pmet_CeS_c3 -> Uridine diphosphate + Cellulose, 3 repeat units in the cytosol. cellulose synthase (No4), encoded by CESA4 [AT5G44030].
- 3.1602e-05 prot_Q8L778 + pmet_CeS_c3 -> Uridine diphosphate + Cellulose, 3 repeat units in the cytosol. cellulose synthase (No5), encoded by CESA5 [AT5G09870].
- 3.1602e-05 prot_Q94JQ6 + pmet_CeS_c3 -> Uridine diphosphate + Cellulose, 3 repeat units in the cytosol. cellulose synthase (No6), encoded by CESA6 [AT5G64740].
- 3.1602e-05 prot_Q9SWW6 + pmet_CeS_c3 -> Uridine diphosphate + Cellulose, 3 repeat units in the cytosol. cellulose synthase (No7), encoded by IRX3 [AT5G17420].
- 3.1602e-05 prot_Q8LPK5 + pmet_CeS_c3 -> Uridine diphosphate + Cellulose, 3 repeat units in the cytosol. cellulose synthase (No8), encoded by IRX1 [AT4G18780].
- 3.1602e-05 prot_Q9SJ22 + pmet_CeS_c3 -> Uridine diphosphate + Cellulose, 3 repeat units in the cytosol. cellulose synthase (No9), encoded by CESA9 [AT2G21770].
- 3.1602e-05 prot_Q9SKJ5 + pmet_CeS_c3 -> Uridine diphosphate + Cellulose, 3 repeat units in the cytosol. cellulose synthase (No10), encoded by CESA10 [AT2G25540].
- 3.1602e-05 prot_O48947 + pmet_CeS_c2 -> Uridine diphosphate + Cellulose, 2 repeat units in the cytosol. cellulose synthase (No2), encoded by CESA2 [AT4G39350].
- 3.1602e-05 prot_Q941L0 + pmet_CeS_c2 -> Uridine diphosphate + Cellulose, 2 repeat units in the cytosol. cellulose synthase (No3), encoded by CEV1 [AT5G05170].
- 3.1602e-05 prot_Q84JA6 + pmet_CeS_c2 -> Uridine diphosphate + Cellulose, 2 repeat units in the cytosol. cellulose synthase (No4), encoded by CESA4 [AT5G44030].
- 3.1602e-05 prot_Q8L778 + pmet_CeS_c2 -> Uridine diphosphate + Cellulose, 2 repeat units in the cytosol. cellulose synthase (No5), encoded by CESA5 [AT5G09870].
- 3.1602e-05 prot_Q94JQ6 + pmet_CeS_c2 -> Uridine diphosphate + Cellulose, 2 repeat units in the cytosol. cellulose synthase (No6), encoded by CESA6 [AT5G64740].
- 3.1602e-05 prot_Q9SWW6 + pmet_CeS_c2 -> Uridine diphosphate + Cellulose, 2 repeat units in the cytosol. cellulose synthase (No7), encoded by IRX3 [AT5G17420].
- 3.1602e-05 prot_Q8LPK5 + pmet_CeS_c2 -> Uridine diphosphate + Cellulose, 2 repeat units in the cytosol. cellulose synthase (No8), encoded by IRX1 [AT4G18780].
- 3.1602e-05 prot_Q9SJ22 + pmet_CeS_c2 -> Uridine diphosphate + Cellulose, 2 repeat units in the cytosol. cellulose synthase (No9), encoded by CESA9 [AT2G21770].
- 3.1602e-05 prot_Q9SKJ5 + pmet_CeS_c2 -> Uridine diphosphate + Cellulose, 2 repeat units in the cytosol. cellulose synthase (No10), encoded by CESA10 [AT2G25540].
- pmet_CeS_c1 + 3.1602e-05 prot_O48947 -> Uridine diphosphate + Cellulose, 1 repeat units in the cytosol. cellulose synthase (No2), encoded by CESA2 [AT4G39350].
- pmet_CeS_c1 + 3.1602e-05 prot_Q941L0 -> Uridine diphosphate + Cellulose, 1 repeat units in the cytosol. cellulose synthase (No3), encoded by CEV1 [AT5G05170].
- pmet_CeS_c1 + 3.1602e-05 prot_Q84JA6 -> Uridine diphosphate + Cellulose, 1 repeat units in the cytosol. cellulose synthase (No4), encoded by CESA4 [AT5G44030].
- pmet_CeS_c1 + 3.1602e-05 prot_Q8L778 -> Uridine diphosphate + Cellulose, 1 repeat units in the cytosol. cellulose synthase (No5), encoded by CESA5 [AT5G09870].
- pmet_CeS_c1 + 3.1602e-05 prot_Q94JQ6 -> Uridine diphosphate + Cellulose, 1 repeat units in the cytosol. cellulose synthase (No6), encoded by CESA6 [AT5G64740].
- pmet_CeS_c1 + 3.1602e-05 prot_Q9SWW6 -> Uridine diphosphate + Cellulose, 1 repeat units in the cytosol. cellulose synthase (No7), encoded by IRX3 [AT5G17420].
- pmet_CeS_c1 + 3.1602e-05 prot_Q8LPK5 -> Uridine diphosphate + Cellulose, 1 repeat units in the cytosol. cellulose synthase (No8), encoded by IRX1 [AT4G18780].
- pmet_CeS_c1 + 3.1602e-05 prot_Q9SJ22 -> Uridine diphosphate + Cellulose, 1 repeat units in the cytosol. cellulose synthase (No9), encoded by CESA9 [AT2G21770].
- pmet_CeS_c1 + 3.1602e-05 prot_Q9SKJ5 -> Uridine diphosphate + Cellulose, 1 repeat units in the cytosol. cellulose synthase (No10), encoded by CESA10 [AT2G25540].
- UDP-Glucose + Diphosphate -> pmet_UGPase_c_REV in the cytosol. UDPG pyrophosphorylase (reversible) (arm), encoded by UGP2 [AT5G17310] or UGP1 [AT3G03250].
- 4.3745e-05 prot_P57751 + pmet_UGPase_c_REV -> H+ + D-Glucose 1-phosphate + Uridine triphosphate in the cytosol. UDPG pyrophosphorylase (reversible) (No1), encoded by UGP2 [AT5G17310].
- D-Glucose 1-phosphate -> pmet_PGM_c_REV in the cytosol. Phosphoglucomutase (reversible) (arm), encoded by PGM3 [AT1G23190] or PGM2 [AT1G70730] or PGM [AT5G51820].
- 6.9793e-07 prot_O49299 + pmet_PGM_c_REV -> D-Glucose 6-phosphate in the cytosol. Phosphoglucomutase (reversible) (No1), encoded by PGM3 [AT1G23190].
- 6.9793e-07 prot_Q9SGC1 + pmet_PGM_c_REV -> D-Glucose 6-phosphate in the cytosol. Phosphoglucomutase (reversible) (No2), encoded by PGM2 [AT1G70730].
- 6.9793e-07 prot_Q9SCY0 + pmet_PGM_c_REV -> D-Glucose 6-phosphate in the cytosol. Phosphoglucomutase (reversible) (No3), encoded by PGM [AT5G51820].
- 4.3745e-05 prot_Q9M9P3 + pmet_UGPase_c_REV -> H+ + D-Glucose 1-phosphate + Uridine triphosphate in the cytosol. UDPG pyrophosphorylase (reversible) (No2), encoded by UGP1 [AT3G03250].
- pmet_SucS_c + 7.0323e-06 prot_Q00917 -> UDP-Glucose + D-Fructose in the cytosol. Suc synthase (No2), encoded by SUS2 [AT5G49190].
- pmet_SucS_c + 7.0323e-06 prot_Q9LXL5 -> UDP-Glucose + D-Fructose in the cytosol. Suc synthase (No3), encoded by SUS4 [AT3G43190].
- pmet_S6PPh_c + 1.1111e-07 prot_Q93XN8 -> Orthophosphate + Sucrose in the cytosol. S6P phosphorylase (No2), encoded by SPP2 [AT3G52340].
- pmet_UGPase_c + 2.9728e-06 prot_Q9M9P3 -> UDP-Glucose + Diphosphate in the cytosol. UDPG pyrophosphorylase (No2), encoded by UGP1 [AT3G03250].
- 6.9793e-07 prot_Q9SGC1 + pmet_PGM_c -> D-Glucose 1-phosphate in the cytosol. Phosphoglucomutase (No2), encoded by PGM2 [AT1G70730].
- 6.9793e-07 prot_Q9SCY0 + pmet_PGM_c -> D-Glucose 1-phosphate in the cytosol. Phosphoglucomutase (No3), encoded by PGM [AT5G51820].
- pmet_PGI_c + 4.2735e-07 prot_P34795 -> D-Glucose 6-phosphate in the cytosol. G6P isomerase (No2), encoded by AT5G42740.
- 2.2046e-05 prot_O65581 + pmet_FBPA_c -> D-Fructose 1,6-bisphosphate in the cytosol. FBP aldolase (No2), encoded by FBA5 [AT4G26530].
- 2.2046e-05 prot_Q9LF98 + pmet_FBPA_c -> D-Fructose 1,6-bisphosphate in the cytosol. FBP aldolase (No3), encoded by FBA8 [AT3G52930].
- pmet_FBPA_c + 2.2046e-05 prot_Q9SJQ9 -> D-Fructose 1,6-bisphosphate in the cytosol. FBP aldolase (No4), encoded by FBA6 [AT2G36460].
- 2.2046e-05 prot_F4KGQ0 + pmet_FBPA_c -> D-Fructose 1,6-bisphosphate in the cytosol. FBP aldolase (No5), encoded by FBA4 [AT5G03690].
- 8.2378e-08 prot_Q9SKP6 + pmet_TPI_c -> Dihydroxyacetone phosphate in the cytosol. TP isomerase (No2), encoded by TIM [AT2G21170].
- 3.7742e-06 prot_Q9FX54 + pmet_GAPDH2_c_REV -> Orthophosphate + D-Glyceraldehyde 3-phosphate + NAD+ in the cytosol. GAP dehydrogenase (reversible) (No2), encoded by GAPC2 [AT1G13440].
- pmet_PGAK_c + 3.3307e-06 prot_Q9SAJ4 -> Adenosine diphosphate + 3-Phospho-D-glyceroyl phosphate in the cytosol. PGA kinase (No2), encoded by PGK [AT1G79550].
- pmet_PGAM_c + 6.4004e-07 prot_O04499 -> (R)-3-phosphoglycerate in the cytosol. PGA mutase (No2), encoded by iPGAM1 [AT1G09780].
- pmet_PGAM_c + 6.4004e-07 prot_Q9M9K1 -> (R)-3-phosphoglycerate in the cytosol. PGA mutase (No3), encoded by iPGAM2 [AT3G08590].
- pmet_Enol_c + 8.1531e-06 prot_P25696 -> 2-Phosphoglycerate in the cytosol. Enolase (No2), encoded by LOS2 [AT2G36530].
- pmet_PEPC1_c + 7.3099e-06 prot_Q9T074 -> Adenosine diphosphate + Phosphoenolpyruvate + CO2 in the cytosol. PEP carboxylase (No2), encoded by PCK1 [AT4G37870].
- 4.0258e-06 prot_Q5GM68 + pmet_PEPC2_c_REV -> Orthophosphate + Oxaloacetate in the cytosol. PEP carboxylase (reversible) (No2), encoded by PPC2 [AT2G42600].
- 4.0258e-06 prot_Q84VW9 + pmet_PEPC2_c_REV -> Orthophosphate + Oxaloacetate in the cytosol. PEP carboxylase (reversible) (No3), encoded by PPC3 [AT3G14940].
- 4.0258e-06 prot_Q8GVE8 + pmet_PEPC2_c_REV -> Orthophosphate + Oxaloacetate in the cytosol. PEP carboxylase (reversible) (No4), encoded by PPC4 [AT1G68750].
- pmet_HCO3DHA_c + 0.00086806 prot_Q9FYE3 -> H+ + Bicarbonate in the cytosol. HCO3 dehydratase (No2), encoded by ACA3 [AT5G04180].
- pmet_HCO3DHA_c + 0.00086806 prot_F4JIK2 -> H+ + Bicarbonate in the cytosol. HCO3 dehydratase (No3), encoded by ACA4 [AT4G20990].
- pmet_HCO3DHA_c + 0.00086806 prot_Q9SUB4 -> H+ + Bicarbonate in the cytosol. HCO3 dehydratase (No4), encoded by ACA6 [AT4G21000].
- pmet_HCO3DHA_c + 0.00086806 prot_F4IHR4 -> H+ + Bicarbonate in the cytosol. HCO3 dehydratase (No5), encoded by ACA2 [AT2G28210].
- pmet_HCO3DHA_c + 0.00086806 prot_O04846 -> H+ + Bicarbonate in the cytosol. HCO3 dehydratase (No6), encoded by ACA1 [AT3G52720].
- pmet_HCO3DHA_c + 0.00086806 prot_Q9ZUC2 -> H+ + Bicarbonate in the cytosol. HCO3 dehydratase (No7), encoded by BCA3 [AT1G23730].
- pmet_HCO3DHA_c + 0.00086806 prot_P42737 -> H+ + Bicarbonate in the cytosol. HCO3 dehydratase (No8), encoded by CA2 [AT5G14740].
- Pyruvate + L-Glutamate -> pmet_AlaTA_m in the mitochondrion. Ala transaminase (arm), encoded by ALAAT2 [AT1G72330] or PYD4 [AT3G08860] or AlaAT1 [AT1G17290].
- L-Glutamate + Pyruvate -> pmet_AlaTA_p in the peroxisome. Ala transaminase (arm), encoded by GGT1 [AT1G23310] or AOAT2 [AT1G70580].
- Oxaloacetate + L-Glutamate -> pmet_AspAT_m in the mitochondrion. Asp aminotransferase (arm), encoded by ASP3 [AT5G11520] or ASP1 [AT2G30970].
- Acetyl-Coenzyme A + L-Serine -> pmet_SerAcT_m in the mitochondrion. Ser O-acetyltransferase (arm), encoded by SERAT2;1 [AT1G55920] or SERAT2;2 [AT3G13110].
- O-Acetyl-L-serine + Hydrogen sulfide -> pmet_CysS_m in the mitochondrion. Cys synthase (arm), encoded by CYSC1 [AT3G61440] or CS26 [AT3G03630] or OASB [AT2G43750] or CYSD2 [AT5G28020].
- H+ + NADH + 2-Oxoglutarate + Ammonia -> pmet_GluDH1NAD_m in the mitochondrion. Glu dehydrogenase (arm), encoded by GDH1 [AT5G18170] or GDH2 [AT5G07440] or GDH3 [AT3G03910].
- H+ + 2-Oxoglutarate + Ammonia + NADPH -> pmet_GluDH1NADP_m in the mitochondrion. Glu dehydrogenase (arm), encoded by GDH1 [AT5G18170] or GDH2 [AT5G07440] or GDH3 [AT3G03910].
- NAD+ + H2O + L-Glutamate -> pmet_GluDH2NAD_m in the mitochondrion. Glu dehydrogenase (arm), encoded by GDH1 [AT5G18170] or GDH2 [AT5G07440].
- H+ + H2O + L-Arginine -> pmet_Arginase_m in the mitochondrion. Arginase (arm), encoded by ARGAH1 [AT4G08900] or ARGAH2 [AT4G08870].
- Adenosine triphosphate + L-Glutamate -> pmet_GluK_m in the mitochondrion. Glu kinase (arm), encoded by P5CS1 [AT2G39800] or P5CS2 [AT3G55610].
- H+ + NADPH + Glutamate 5-phosphate -> pmet_GluSeADH_m in the mitochondrion. GluSeA dehydrogenase (arm), encoded by P5CS2 [AT3G55610] or P5CS1 [AT2G39800].
- NAD+ + L-Proline -> pmet_ProDHNAD_m in the mitochondrion. Pro dehydrogenase (arm), encoded by ERD5 [AT3G30775] or AT5G38710.
- NADP+ + L-Proline -> pmet_ProDHNADP_m in the mitochondrion. Pro dehydrogenase (arm), encoded by ERD5 [AT3G30775] or AT5G38710.
- 2 Ubiquinol + O2 -> pmet_AOX1A_m in the mitochondrion. Ubiquinol oxidase 1a (arm), encoded by AOX1A [AT3G22370] or AOX1B [AT3G22360] or AOX1C [AT3G27620] or AOX2 [AT5G64210] or AOX1D [AT1G32350].
- Oxaloacetate + L-Alanine -> pmet_AspAT2_m in the mitochondrion. Asp aminotransferase (arm), encoded by ASP1 [AT2G30970] or ASP5 [AT4G31990].
- H+ + NADH + Ubiquinone -> pmet_NDA2_1_m in the mitochondrion. NADH dehydrogenase (arm), encoded by NDA1 [AT1G07180] or NDA2 [AT2G29990] or NDB1 [AT4G28220] or NDB2 [AT4G05020] or NDB3 [AT4G21490] or NDB4 [AT2G20800] or NDC1 [AT5G08740].
- H+ + Ubiquinone + NADPH -> pmet_NDA2_2_m in the mitochondrion. NADH dehydrogenase (arm), encoded by NDA1 [AT1G07180] or NDA2 [AT2G29990] or NDB1 [AT4G28220] or NDB2 [AT4G05020] or NDB3 [AT4G21490] or NDB4 [AT2G20800] or NDC1 [AT5G08740].
- 47.6987 prot_pool -> in the cytosol. draw_prot_A0A178UD24, encoded by TRA2 [AT5G13420].
- 57.5078 prot_pool -> prot_A0A178VX82 in the cytosol. draw_prot_A0A178VX82, encoded by AT2G36580.
- 65.728 prot_pool -> prot_A0A178WJZ2 in the cytosol. draw_prot_A0A178WJZ2, encoded by AT1G30820.
- 33.2389 prot_pool -> in the cytosol. draw_prot_A0A1P8ANY1, encoded by AT1G14810.
- 63.7151 prot_pool -> prot_A0A1P8AW36 in the cytosol. draw_prot_A0A1P8AW36, encoded by AT1G51720.
- 63.5441 prot_pool -> prot_A0A1P8B6F9 in the cytosol. draw_prot_A0A1P8B6F9, encoded by AT4G02120.
- 64.3029 prot_pool -> prot_A0A384K8P2 in the cytosol. draw_prot_A0A384K8P2, encoded by emb2742 [AT3G12670].
- 55.0174 prot_pool -> prot_A0A384KII3 in the cytosol. draw_prot_A0A384KII3, encoded by AT5G63680.
- 115.162 prot_pool -> prot_A0A384KLZ3 in the cytosol. draw_prot_A0A384KLZ3, encoded by AT3G55410.
- 54.9765 prot_pool -> prot_A0A384L5D5 in the cytosol. draw_prot_A0A384L5D5, encoded by AT5G08570.
- 116.398 prot_pool -> prot_A0A5S9YI34 in the cytosol. draw_prot_A0A5S9YI34, encoded by AT5G65750.
- 69.7517 prot_pool -> in the cytosol. draw_prot_A0A654EZT9, encoded by AT2G37690.
- 53.7753 prot_pool -> prot_A0A654FAY0 in the cytosol. draw_prot_A0A654FAY0, encoded by AT3G25960.
- 59.7568 prot_pool -> in the cytosol. draw_prot_A0A654FQL5, encoded by AT4G18440.
- 40.1889 prot_pool -> in the cytosol. draw_prot_A1A6H3, encoded by AT1G17160.
- 51.8891 prot_pool -> prot_A8MR07 in the cytosol. draw_prot_A8MR07, encoded by AT3G52990.
- 72.8907 prot_pool -> prot_B5X574 in the cytosol. draw_prot_B5X574, encoded by PCK2 [AT5G65690].
- 81.8883 prot_pool -> in the cytosol. draw_prot_B9DGD6, encoded by ACS [AT5G36880].
- 46.6345 prot_pool -> in the cytosol. draw_prot_B9DHD3, encoded by HISN6B [AT1G71920].
- 32.1634 prot_pool -> prot_F4HUC4 in the cytosol. draw_prot_F4HUC4, encoded by ACA5 [AT1G08065].
- 36.363 prot_pool -> prot_F4I1A6 in the cytosol. draw_prot_F4I1A6, encoded by TPPC [AT1G22210].
- 57.8492 prot_pool -> in the cytosol. draw_prot_F4I1L9, encoded by AT1G36280.
- 65.728 prot_pool -> prot_F4I6G9 in the cytosol. draw_prot_F4I6G9, encoded by AT1G30820.
- 59.8206 prot_pool -> prot_F4I7I0 in the cytosol. draw_prot_F4I7I0, encoded by AlaAT1 [AT1G17290].
- 37.2154 prot_pool -> in the cytosol. draw_prot_F4I8M8, encoded by PGM [AT1G78050].
- 53.3347 prot_pool -> in the cytosol. draw_prot_F4I8U2, encoded by APS2 [AT1G05610].
- 118.511 prot_pool -> in the cytosol. draw_prot_F4IAG2, encoded by SS3 [AT1G11720].
- 46.5268 prot_pool -> in the cytosol. draw_prot_F4IC59, encoded by AT1G12230.
- 28.3614 prot_pool -> prot_F4IHR4 in the cytosol. draw_prot_F4IHR4, encoded by unknown_1.
- 79.9216 prot_pool -> in the cytosol. draw_prot_F4IW47, encoded by AT2G45290.
- 115.162 prot_pool -> prot_F4IWV2 in the cytosol. draw_prot_F4IWV2, encoded by AT3G55410.
- 62.7408 prot_pool -> prot_F4JGR5 in the cytosol. draw_prot_F4JGR5, encoded by MEE51 [AT4G04040].
- 30.5924 prot_pool -> prot_F4JIK2 in the cytosol. draw_prot_F4JIK2, encoded by ACA4 [AT4G20990].
- 65.1638 prot_pool -> prot_F4JJJ3 in the cytosol. draw_prot_F4JJJ3, encoded by NDB3 [AT4G21490].
- 14.596 prot_pool -> prot_F4JWS8 in the cytosol. draw_prot_F4JWS8, encoded by AT5G25450.
- pmet_cplx3_m [mitochondrion] + 0.00019841 prot_P42792 [cytosol] + 0.00019841 prot_Q42290 [cytosol] + 0.00019841 prot_Q9LK29 [cytosol] + 0.00019841 prot_Q9LXJ2 [cytosol] + 0.00019841 prot_Q9LYR2 [cytosol] + 0.00019841 prot_Q9SG91 [cytosol] + 0.00019841 prot_Q9SJV7 [cytosol] + 0.00019841 prot_Q9ZU25 [cytosol] + 0.00019841 prot_F4JWS8 [cytosol] -> Ubiquinone [mitochondrion] + 4 H+ [intermembraneSpace] + 2 Reduced cytochrome c [mitochondrion]. Cytc reductase (No33), encoded by AT1G51980 and MPPBETA [AT3G02090] and AT2G07727 and AT3G27240 and AT5G13440 and AT2G01090 and AT5G25450 and AT3G10860 and AT3G52730.
- 8 H+ + 4 Reduced cytochrome c + O2 -> pmet_cplx4_m in the mitochondrion. Cytc oxidase (arm), encoded by (cox1 [ATMG01360] and cox2 [ATMG00160] and ATMG00730 and AT3G15640 and AT2G47380 and AT4G37380 and COX6B [AT1G22450]) or (cox1 [ATMG01360] and cox2 [ATMG00160] and ATMG00730 and AT1G80230 and AT2G47380 and AT4G37380 and COX6B [AT1G22450]) or (cox1 [ATMG01360] and cox2 [ATMG00160] and ATMG00730 and AT3G15640 and AT3G62400 and AT4G37380 and COX6B [AT1G22450]) or (cox1 [ATMG01360] and cox2 [ATMG00160] and ATMG00730 and AT1G80230 and AT3G62400 and AT4G37380 and COX6B [AT1G22450]) or (cox1 [ATMG01360] and cox2 [ATMG00160] and ATMG00730 and AT3G15640 and AT5G61310 and AT4G37380 and COX6B [AT1G22450]) or (cox1 [ATMG01360] and cox2 [ATMG00160] and ATMG00730 and AT1G80230 and AT5G61310 and AT4G37380 and COX6B [AT1G22450]) or (cox1 [ATMG01360] and cox2 [ATMG00160] and ATMG00730 and AT3G15640 and AT2G47380 and AT4G37380 and AT5G57815) or (cox1 [ATMG01360] and cox2 [ATMG00160] and ATMG00730 and AT1G80230 and AT2G47380 and AT4G37380 and AT5G57815) or (cox1 [ATMG01360] and cox2 [ATMG00160] and ATMG00730 and AT3G15640 and AT3G62400 and AT4G37380 and AT5G57815) or (cox1 [ATMG01360] and cox2 [ATMG00160] and ATMG00730 and AT1G80230 and AT3G62400 and AT4G37380 and AT5G57815) or (cox1 [ATMG01360] and cox2 [ATMG00160] and ATMG00730 and AT3G15640 and AT5G61310 and AT4G37380 and AT5G57815) or (cox1 [ATMG01360] and cox2 [ATMG00160] and ATMG00730 and AT1G80230 and AT5G61310 and AT4G37380 and AT5G57815) or (cox1 [ATMG01360] and cox2 [ATMG00160] and ATMG00730 and AT3G15640 and AT2G47380 and AT4G37380 and AT4G28060) or (cox1 [ATMG01360] and cox2 [ATMG00160] and ATMG00730 and AT1G80230 and AT2G47380 and AT4G37380 and AT4G28060) or (cox1 [ATMG01360] and cox2 [ATMG00160] and ATMG00730 and AT3G15640 and AT3G62400 and AT4G37380 and AT4G28060) or (cox1 [ATMG01360] and cox2 [ATMG00160] and ATMG00730 and AT1G80230 and AT3G62400 and AT4G37380 and AT4G28060) or (cox1 [ATMG01360] and cox2 [ATMG00160] and ATMG00730 and AT3G15640 and AT5G61310 and AT4G37380 and AT4G28060) or (cox1 [ATMG01360] and cox2 [ATMG00160] and ATMG00730 and AT1G80230 and AT5G61310 and AT4G37380 and AT4G28060).
- pmet_cplx4_m [mitochondrion] + 0.00066138 prot_O22912 [cytosol] + 0.00066138 prot_P60620 [cytosol] + 0.00066138 prot_P93285 [cytosol] + 0.00066138 prot_Q9LW15 [cytosol] + 0.00066138 prot_Q9S7L9 [cytosol] + 0.00066138 prot_Q9SZT8 [cytosol] -> 2 H2O [mitochondrion] + 4 H+ [intermembraneSpace] + 4 Oxidized cytochrome c [mitochondrion]. Cytc oxidase (No1), encoded by cox1 [ATMG01360] and cox2 [ATMG00160] and AT3G15640 and AT2G47380 and AT4G37380 and COX6B [AT1G22450].
- 2 H+ + Ubiquinol + 2 Oxidized cytochrome c -> pmet_cplx3_m in the mitochondrion. Cytc reductase (arm), encoded by (AT1G51980 and MPPBETA [AT3G02090] and AT2G07727 and AT3G27240 and AT5G13440 and AT2G01090 and AT4G32470 and AT3G10860 and AT3G52730) or (MPPalpha [AT3G16480] and MPPBETA [AT3G02090] and AT2G07727 and AT3G27240 and AT5G13440 and AT2G01090 and AT4G32470 and AT3G10860 and AT3G52730) or (AT1G51980 and MPPBETA [AT3G02090] and ATMG00220 and AT3G27240 and AT5G13440 and AT2G01090 and AT4G32470 and AT3G10860 and AT3G52730) or (MPPalpha [AT3G16480] and MPPBETA [AT3G02090] and ATMG00220 and AT3G27240 and AT5G13440 and AT2G01090 and AT4G32470 and AT3G10860 and AT3G52730) or (AT1G51980 and MPPBETA [AT3G02090] and AT2G07727 and AT5G40810 and AT5G13440 and AT2G01090 and AT4G32470 and AT3G10860 and AT3G52730) or (MPPalpha [AT3G16480] and MPPBETA [AT3G02090] and AT2G07727 and AT5G40810 and AT5G13440 and AT2G01090 and AT4G32470 and AT3G10860 and AT3G52730) or (AT1G51980 and MPPBETA [AT3G02090] and ATMG00220 and AT5G40810 and AT5G13440 and AT2G01090 and AT4G32470 and AT3G10860 and AT3G52730) or (MPPalpha [AT3G16480] and MPPBETA [AT3G02090] and ATMG00220 and AT5G40810 and AT5G13440 and AT2G01090 and AT4G32470 and AT3G10860 and AT3G52730) or (AT1G51980 and MPPBETA [AT3G02090] and AT2G07727 and AT3G27240 and AT5G13430 and AT2G01090 and AT4G32470 and AT3G10860 and AT3G52730) or (MPPalpha [AT3G16480] and MPPBETA [AT3G02090] and AT2G07727 and AT3G27240 and AT5G13430 and AT2G01090 and AT4G32470 and AT3G10860 and AT3G52730) or (AT1G51980 and MPPBETA [AT3G02090] and ATMG00220 and AT3G27240 and AT5G13430 and AT2G01090 and AT4G32470 and AT3G10860 and AT3G52730) or (MPPalpha [AT3G16480] and MPPBETA [AT3G02090] and ATMG00220 and AT3G27240 and AT5G13430 and AT2G01090 and AT4G32470 and AT3G10860 and AT3G52730) or (AT1G51980 and MPPBETA [AT3G02090] and AT2G07727 and AT5G40810 and AT5G13430 and AT2G01090 and AT4G32470 and AT3G10860 and AT3G52730) or (MPPalpha [AT3G16480] and MPPBETA [AT3G02090] and AT2G07727 and AT5G40810 and AT5G13430 and AT2G01090 and AT4G32470 and AT3G10860 and AT3G52730) or (AT1G51980 and MPPBETA [AT3G02090] and ATMG00220 and AT5G40810 and AT5G13430 and AT2G01090 and AT4G32470 and AT3G10860 and AT3G52730) or (MPPalpha [AT3G16480] and MPPBETA [AT3G02090] and ATMG00220 and AT5G40810 and AT5G13430 and AT2G01090 and AT4G32470 and AT3G10860 and AT3G52730) or (AT1G51980 and MPPBETA [AT3G02090] and AT2G07727 and AT3G27240 and AT5G13440 and AT1G15120 and AT4G32470 and AT3G10860 and AT3G52730) or (MPPalpha [AT3G16480] and MPPBETA [AT3G02090] and AT2G07727 and AT3G27240 and AT5G13440 and AT1G15120 and AT4G32470 and AT3G10860 and AT3G52730) or (AT1G51980 and MPPBETA [AT3G02090] and ATMG00220 and AT3G27240 and AT5G13440 and AT1G15120 and AT4G32470 and AT3G10860 and AT3G52730) or (MPPalpha [AT3G16480] and MPPBETA [AT3G02090] and ATMG00220 and AT3G27240 and AT5G13440 and AT1G15120 and AT4G32470 and AT3G10860 and AT3G52730) or (AT1G51980 and MPPBETA [AT3G02090] and AT2G07727 and AT5G40810 and AT5G13440 and AT1G15120 and AT4G32470 and AT3G10860 and AT3G52730) or (MPPalpha [AT3G16480] and MPPBETA [AT3G02090] and AT2G07727 and AT5G40810 and AT5G13440 and AT1G15120 and AT4G32470 and AT3G10860 and AT3G52730) or (AT1G51980 and MPPBETA [AT3G02090] and ATMG00220 and AT5G40810 and AT5G13440 and AT1G15120 and AT4G32470 and AT3G10860 and AT3G52730) or (MPPalpha [AT3G16480] and MPPBETA [AT3G02090] and ATMG00220 and AT5G40810 and AT5G13440 and AT1G15120 and AT4G32470 and AT3G10860 and AT3G52730) or (AT1G51980 and MPPBETA [AT3G02090] and AT2G07727 and AT3G27240 and AT5G13430 and AT1G15120 and AT4G32470 and AT3G10860 and AT3G52730) or (MPPalpha [AT3G16480] and MPPBETA [AT3G02090] and AT2G07727 and AT3G27240 and AT5G13430 and AT1G15120 and AT4G32470 and AT3G10860 and AT3G52730) or (AT1G51980 and MPPBETA [AT3G02090] and ATMG00220 and AT3G27240 and AT5G13430 and AT1G15120 and AT4G32470 and AT3G10860 and AT3G52730) or (MPPalpha [AT3G16480] and MPPBETA [AT3G02090] and ATMG00220 and AT3G27240 and AT5G13430 and AT1G15120 and AT4G32470 and AT3G10860 and AT3G52730) or (AT1G51980 and MPPBETA [AT3G02090] and AT2G07727 and AT5G40810 and AT5G13430 and AT1G15120 and AT4G32470 and AT3G10860 and AT3G52730) or (MPPalpha [AT3G16480] and MPPBETA [AT3G02090] and AT2G07727 and AT5G40810 and AT5G13430 and AT1G15120 and AT4G32470 and AT3G10860 and AT3G52730) or (AT1G51980 and MPPBETA [AT3G02090] and ATMG00220 and AT5G40810 and AT5G13430 and AT1G15120 and AT4G32470 and AT3G10860 and AT3G52730) or (MPPalpha [AT3G16480] and MPPBETA [AT3G02090] and ATMG00220 and AT5G40810 and AT5G13430 and AT1G15120 and AT4G32470 and AT3G10860 and AT3G52730) or (AT1G51980 and MPPBETA [AT3G02090] and AT2G07727 and AT3G27240 and AT5G13440 and AT2G01090 and AT5G25450 and AT3G10860 and AT3G52730) or (MPPalpha [AT3G16480] and MPPBETA [AT3G02090] and AT2G07727 and AT3G27240 and AT5G13440 and AT2G01090 and AT5G25450 and AT3G10860 and AT3G52730) or (AT1G51980 and MPPBETA [AT3G02090] and ATMG00220 and AT3G27240 and AT5G13440 and AT2G01090 and AT5G25450 and AT3G10860 and AT3G52730) or (MPPalpha [AT3G16480] and MPPBETA [AT3G02090] and ATMG00220 and AT3G27240 and AT5G13440 and AT2G01090 and AT5G25450 and AT3G10860 and AT3G52730) or (AT1G51980 and MPPBETA [AT3G02090] and AT2G07727 and AT5G40810 and AT5G13440 and AT2G01090 and AT5G25450 and AT3G10860 and AT3G52730) or (MPPalpha [AT3G16480] and MPPBETA [AT3G02090] and AT2G07727 and AT5G40810 and AT5G13440 and AT2G01090 and AT5G25450 and AT3G10860 and AT3G52730) or (AT1G51980 and MPPBETA [AT3G02090] and ATMG00220 and AT5G40810 and AT5G13440 and AT2G01090 and AT5G25450 and AT3G10860 and AT3G52730) or (MPPalpha [AT3G16480] and MPPBETA [AT3G02090] and ATMG00220 and AT5G40810 and AT5G13440 and AT2G01090 and AT5G25450 and AT3G10860 and AT3G52730) or (AT1G51980 and MPPBETA [AT3G02090] and AT2G07727 and AT3G27240 and AT5G13430 and AT2G01090 and AT5G25450 and AT3G10860 and AT3G52730) or (MPPalpha [AT3G16480] and MPPBETA [AT3G02090] and AT2G07727 and AT3G27240 and AT5G13430 and AT2G01090 and AT5G25450 and AT3G10860 and AT3G52730) or (AT1G51980 and MPPBETA [AT3G02090] and ATMG00220 and AT3G27240 and AT5G13430 and AT2G01090 and AT5G25450 and AT3G10860 and AT3G52730) or (MPPalpha [AT3G16480] and MPPBETA [AT3G02090] and ATMG00220 and AT3G27240 and AT5G13430 and AT2G01090 and AT5G25450 and AT3G10860 and AT3G52730) or (AT1G51980 and MPPBETA [AT3G02090] and AT2G07727 and AT5G40810 and AT5G13430 and AT2G01090 and AT5G25450 and AT3G10860 and AT3G52730) or (MPPalpha [AT3G16480] and MPPBETA [AT3G02090] and AT2G07727 and AT5G40810 and AT5G13430 and AT2G01090 and AT5G25450 and AT3G10860 and AT3G52730) or (AT1G51980 and MPPBETA [AT3G02090] and ATMG00220 and AT5G40810 and AT5G13430 and AT2G01090 and AT5G25450 and AT3G10860 and AT3G52730) or (MPPalpha [AT3G16480] and MPPBETA [AT3G02090] and ATMG00220 and AT5G40810 and AT5G13430 and AT2G01090 and AT5G25450 and AT3G10860 and AT3G52730) or (AT1G51980 and MPPBETA [AT3G02090] and AT2G07727 and AT3G27240 and AT5G13440 and AT1G15120 and AT5G25450 and AT3G10860 and AT3G52730) or (MPPalpha [AT3G16480] and MPPBETA [AT3G02090] and AT2G07727 and AT3G27240 and AT5G13440 and AT1G15120 and AT5G25450 and AT3G10860 and AT3G52730) or (AT1G51980 and MPPBETA [AT3G02090] and ATMG00220 and AT3G27240 and AT5G13440 and AT1G15120 and AT5G25450 and AT3G10860 and AT3G52730) or (MPPalpha [AT3G16480] and MPPBETA [AT3G02090] and ATMG00220 and AT3G27240 and AT5G13440 and AT1G15120 and AT5G25450 and AT3G10860 and AT3G52730) or (AT1G51980 and MPPBETA [AT3G02090] and AT2G07727 and AT5G40810 and AT5G13440 and AT1G15120 and AT5G25450 and AT3G10860 and AT3G52730) or (MPPalpha [AT3G16480] and MPPBETA [AT3G02090] and AT2G07727 and AT5G40810 and AT5G13440 and AT1G15120 and AT5G25450 and AT3G10860 and AT3G52730) or (AT1G51980 and MPPBETA [AT3G02090] and ATMG00220 and AT5G40810 and AT5G13440 and AT1G15120 and AT5G25450 and AT3G10860 and AT3G52730) or (MPPalpha [AT3G16480] and MPPBETA [AT3G02090] and ATMG00220 and AT5G40810 and AT5G13440 and AT1G15120 and AT5G25450 and AT3G10860 and AT3G52730) or (AT1G51980 and MPPBETA [AT3G02090] and AT2G07727 and AT3G27240 and AT5G13430 and AT1G15120 and AT5G25450 and AT3G10860 and AT3G52730) or (MPPalpha [AT3G16480] and MPPBETA [AT3G02090] and AT2G07727 and AT3G27240 and AT5G13430 and AT1G15120 and AT5G25450 and AT3G10860 and AT3G52730) or (AT1G51980 and MPPBETA [AT3G02090] and ATMG00220 and AT3G27240 and AT5G13430 and AT1G15120 and AT5G25450 and AT3G10860 and AT3G52730) or (MPPalpha [AT3G16480] and MPPBETA [AT3G02090] and ATMG00220 and AT3G27240 and AT5G13430 and AT1G15120 and AT5G25450 and AT3G10860 and AT3G52730) or (AT1G51980 and MPPBETA [AT3G02090] and AT2G07727 and AT5G40810 and AT5G13430 and AT1G15120 and AT5G25450 and AT3G10860 and AT3G52730) or (MPPalpha [AT3G16480] and MPPBETA [AT3G02090] and AT2G07727 and AT5G40810 and AT5G13430 and AT1G15120 and AT5G25450 and AT3G10860 and AT3G52730) or (AT1G51980 and MPPBETA [AT3G02090] and ATMG00220 and AT5G40810 and AT5G13430 and AT1G15120 and AT5G25450 and AT3G10860 and AT3G52730) or (MPPalpha [AT3G16480] and MPPBETA [AT3G02090] and ATMG00220 and AT5G40810 and AT5G13430 and AT1G15120 and AT5G25450 and AT3G10860 and AT3G52730) or (AT1G51980 and MPPBETA [AT3G02090] and AT2G07727 and AT3G27240 and AT5G13440 and AT2G01090 and AT4G32470 and AT5G05370 and AT3G52730) or (MPPalpha [AT3G16480] and MPPBETA [AT3G02090] and AT2G07727 and AT3G27240 and AT5G13440 and AT2G01090 and AT4G32470 and AT5G05370 and AT3G52730) or (AT1G51980 and MPPBETA [AT3G02090] and ATMG00220 and AT3G27240 and AT5G13440 and AT2G01090 and AT4G32470 and AT5G05370 and AT3G52730) or (MPPalpha [AT3G16480] and MPPBETA [AT3G02090] and ATMG00220 and AT3G27240 and AT5G13440 and AT2G01090 and AT4G32470 and AT5G05370 and AT3G52730) or (AT1G51980 and MPPBETA [AT3G02090] and AT2G07727 and AT5G40810 and AT5G13440 and AT2G01090 and AT4G32470 and AT5G05370 and AT3G52730) or (MPPalpha [AT3G16480] and MPPBETA [AT3G02090] and AT2G07727 and AT5G40810 and AT5G13440 and AT2G01090 and AT4G32470 and AT5G05370 and AT3G52730) or (AT1G51980 and MPPBETA [AT3G02090] and ATMG00220 and AT5G40810 and AT5G13440 and AT2G01090 and AT4G32470 and AT5G05370 and AT3G52730) or (MPPalpha [AT3G16480] and MPPBETA [AT3G02090] and ATMG00220 and AT5G40810 and AT5G13440 and AT2G01090 and AT4G32470 and AT5G05370 and AT3G52730) or (AT1G51980 and MPPBETA [AT3G02090] and AT2G07727 and AT3G27240 and AT5G13430 and AT2G01090 and AT4G32470 and AT5G05370 and AT3G52730) or (MPPalpha [AT3G16480] and MPPBETA [AT3G02090] and AT2G07727 and AT3G27240 and AT5G13430 and AT2G01090 and AT4G32470 and AT5G05370 and AT3G52730) or (AT1G51980 and MPPBETA [AT3G02090] and ATMG00220 and AT3G27240 and AT5G13430 and AT2G01090 and AT4G32470 and AT5G05370 and AT3G52730) or (MPPalpha [AT3G16480] and MPPBETA [AT3G02090] and ATMG00220 and AT3G27240 and AT5G13430 and AT2G01090 and AT4G32470 and AT5G05370 and AT3G52730) or (AT1G51980 and MPPBETA [AT3G02090] and AT2G07727 and AT5G40810 and AT5G13430 and AT2G01090 and AT4G32470 and AT5G05370 and AT3G52730) or (MPPalpha [AT3G16480] and MPPBETA [AT3G02090] and AT2G07727 and AT5G40810 and AT5G13430 and AT2G01090 and AT4G32470 and AT5G05370 and AT3G52730) or (AT1G51980 and MPPBETA [AT3G02090] and ATMG00220 and AT5G40810 and AT5G13430 and AT2G01090 and AT4G32470 and AT5G05370 and AT3G52730) or (MPPalpha [AT3G16480] and MPPBETA [AT3G02090] and ATMG00220 and AT5G40810 and AT5G13430 and AT2G01090 and AT4G32470 and AT5G05370 and AT3G52730) or (AT1G51980 and MPPBETA [AT3G02090] and AT2G07727 and AT3G27240 and AT5G13440 and AT1G15120 and AT4G32470 and AT5G05370 and AT3G52730) or (MPPalpha [AT3G16480] and MPPBETA [AT3G02090] and AT2G07727 and AT3G27240 and AT5G13440 and AT1G15120 and AT4G32470 and AT5G05370 and AT3G52730) or (AT1G51980 and MPPBETA [AT3G02090] and ATMG00220 and AT3G27240 and AT5G13440 and AT1G15120 and AT4G32470 and AT5G05370 and AT3G52730) or (MPPalpha [AT3G16480] and MPPBETA [AT3G02090] and ATMG00220 and AT3G27240 and AT5G13440 and AT1G15120 and AT4G32470 and AT5G05370 and AT3G52730) or (AT1G51980 and MPPBETA [AT3G02090] and AT2G07727 and AT5G40810 and AT5G13440 and AT1G15120 and AT4G32470 and AT5G05370 and AT3G52730) or (MPPalpha [AT3G16480] and MPPBETA [AT3G02090] and AT2G07727 and AT5G40810 and AT5G13440 and AT1G15120 and AT4G32470 and AT5G05370 and AT3G52730) or (AT1G51980 and MPPBETA [AT3G02090] and ATMG00220 and AT5G40810 and AT5G13440 and AT1G15120 and AT4G32470 and AT5G05370 and AT3G52730) or (MPPalpha [AT3G16480] and MPPBETA [AT3G02090] and ATMG00220 and AT5G40810 and AT5G13440 and AT1G15120 and AT4G32470 and AT5G05370 and AT3G52730) or (AT1G51980 and MPPBETA [AT3G02090] and AT2G07727 and AT3G27240 and AT5G13430 and AT1G15120 and AT4G32470 and AT5G05370 and AT3G52730) or (MPPalpha [AT3G16480] and MPPBETA [AT3G02090] and AT2G07727 and AT3G27240 and AT5G13430 and AT1G15120 and AT4G32470 and AT5G05370 and AT3G52730) or (AT1G51980 and MPPBETA [AT3G02090] and ATMG00220 and AT3G27240 and AT5G13430 and AT1G15120 and AT4G32470 and AT5G05370 and AT3G52730) or (MPPalpha [AT3G16480] and MPPBETA [AT3G02090] and ATMG00220 and AT3G27240 and AT5G13430 and AT1G15120 and AT4G32470 and AT5G05370 and AT3G52730) or (AT1G51980 and MPPBETA [AT3G02090] and AT2G07727 and AT5G40810 and AT5G13430 and AT1G15120 and AT4G32470 and AT5G05370 and AT3G52730) or (MPPalpha [AT3G16480] and MPPBETA [AT3G02090] and AT2G07727 and AT5G40810 and AT5G13430 and AT1G15120 and AT4G32470 and AT5G05370 and AT3G52730) or (AT1G51980 and MPPBETA [AT3G02090] and ATMG00220 and AT5G40810 and AT5G13430 and AT1G15120 and AT4G32470 and AT5G05370 and AT3G52730) or (MPPalpha [AT3G16480] and MPPBETA [AT3G02090] and ATMG00220 and AT5G40810 and AT5G13430 and AT1G15120 and AT4G32470 and AT5G05370 and AT3G52730) or (AT1G51980 and MPPBETA [AT3G02090] and AT2G07727 and AT3G27240 and AT5G13440 and AT2G01090 and AT5G25450 and AT5G05370 and AT3G52730) or (MPPalpha [AT3G16480] and MPPBETA [AT3G02090] and AT2G07727 and AT3G27240 and AT5G13440 and AT2G01090 and AT5G25450 and AT5G05370 and AT3G52730) or (AT1G51980 and MPPBETA [AT3G02090] and ATMG00220 and AT3G27240 and AT5G13440 and AT2G01090 and AT5G25450 and AT5G05370 and AT3G52730) or (MPPalpha [AT3G16480] and MPPBETA [AT3G02090] and ATMG00220 and AT3G27240 and AT5G13440 and AT2G01090 and AT5G25450 and AT5G05370 and AT3G52730) or (AT1G51980 and MPPBETA [AT3G02090] and AT2G07727 and AT5G40810 and AT5G13440 and AT2G01090 and AT5G25450 and AT5G05370 and AT3G52730) or (MPPalpha [AT3G16480] and MPPBETA [AT3G02090] and AT2G07727 and AT5G40810 and AT5G13440 and AT2G01090 and AT5G25450 and AT5G05370 and AT3G52730) or (AT1G51980 and MPPBETA [AT3G02090] and ATMG00220 and AT5G40810 and AT5G13440 and AT2G01090 and AT5G25450 and AT5G05370 and AT3G52730) or (MPPalpha [AT3G16480] and MPPBETA [AT3G02090] and ATMG00220 and AT5G40810 and AT5G13440 and AT2G01090 and AT5G25450 and AT5G05370 and AT3G52730) or (AT1G51980 and MPPBETA [AT3G02090] and AT2G07727 and AT3G27240 and AT5G13430 and AT2G01090 and AT5G25450 and AT5G05370 and AT3G52730) or (MPPalpha [AT3G16480] and MPPBETA [AT3G02090] and AT2G07727 and AT3G27240 and AT5G13430 and AT2G01090 and AT5G25450 and AT5G05370 and AT3G52730) or (AT1G51980 and MPPBETA [AT3G02090] and ATMG00220 and AT3G27240 and AT5G13430 and AT2G01090 and AT5G25450 and AT5G05370 and AT3G52730) or (MPPalpha [AT3G16480] and MPPBETA [AT3G02090] and ATMG00220 and AT3G27240 and AT5G13430 and AT2G01090 and AT5G25450 and AT5G05370 and AT3G52730) or (AT1G51980 and MPPBETA [AT3G02090] and AT2G07727 and AT5G40810 and AT5G13430 and AT2G01090 and AT5G25450 and AT5G05370 and AT3G52730) or (MPPalpha [AT3G16480] and MPPBETA [AT3G02090] and AT2G07727 and AT5G40810 and AT5G13430 and AT2G01090 and AT5G25450 and AT5G05370 and AT3G52730) or (AT1G51980 and MPPBETA [AT3G02090] and ATMG00220 and AT5G40810 and AT5G13430 and AT2G01090 and AT5G25450 and AT5G05370 and AT3G52730) or (MPPalpha [AT3G16480] and MPPBETA [AT3G02090] and ATMG00220 and AT5G40810 and AT5G13430 and AT2G01090 and AT5G25450 and AT5G05370 and AT3G52730) or (AT1G51980 and MPPBETA [AT3G02090] and AT2G07727 and AT3G27240 and AT5G13440 and AT1G15120 and AT5G25450 and AT5G05370 and AT3G52730) or (MPPalpha [AT3G16480] and MPPBETA [AT3G02090] and AT2G07727 and AT3G27240 and AT5G13440 and AT1G15120 and AT5G25450 and AT5G05370 and AT3G52730) or (AT1G51980 and MPPBETA [AT3G02090] and ATMG00220 and AT3G27240 and AT5G13440 and AT1G15120 and AT5G25450 and AT5G05370 and AT3G52730) or (MPPalpha [AT3G16480] and MPPBETA [AT3G02090] and ATMG00220 and AT3G27240 and AT5G13440 and AT1G15120 and AT5G25450 and AT5G05370 and AT3G52730) or (AT1G51980 and MPPBETA [AT3G02090] and AT2G07727 and AT5G40810 and AT5G13440 and AT1G15120 and AT5G25450 and AT5G05370 and AT3G52730) or (MPPalpha [AT3G16480] and MPPBETA [AT3G02090] and AT2G07727 and AT5G40810 and AT5G13440 and AT1G15120 and AT5G25450 and AT5G05370 and AT3G52730) or (AT1G51980 and MPPBETA [AT3G02090] and ATMG00220 and AT5G40810 and AT5G13440 and AT1G15120 and AT5G25450 and AT5G05370 and AT3G52730) or (MPPalpha [AT3G16480] and MPPBETA [AT3G02090] and ATMG00220 and AT5G40810 and AT5G13440 and AT1G15120 and AT5G25450 and AT5G05370 and AT3G52730) or (AT1G51980 and MPPBETA [AT3G02090] and AT2G07727 and AT3G27240 and AT5G13430 and AT1G15120 and AT5G25450 and AT5G05370 and AT3G52730) or (MPPalpha [AT3G16480] and MPPBETA [AT3G02090] and AT2G07727 and AT3G27240 and AT5G13430 and AT1G15120 and AT5G25450 and AT5G05370 and AT3G52730) or (AT1G51980 and MPPBETA [AT3G02090] and ATMG00220 and AT3G27240 and AT5G13430 and AT1G15120 and AT5G25450 and AT5G05370 and AT3G52730) or (MPPalpha [AT3G16480] and MPPBETA [AT3G02090] and ATMG00220 and AT3G27240 and AT5G13430 and AT1G15120 and AT5G25450 and AT5G05370 and AT3G52730) or (AT1G51980 and MPPBETA [AT3G02090] and AT2G07727 and AT5G40810 and AT5G13430 and AT1G15120 and AT5G25450 and AT5G05370 and AT3G52730) or (MPPalpha [AT3G16480] and MPPBETA [AT3G02090] and AT2G07727 and AT5G40810 and AT5G13430 and AT1G15120 and AT5G25450 and AT5G05370 and AT3G52730) or (AT1G51980 and MPPBETA [AT3G02090] and ATMG00220 and AT5G40810 and AT5G13430 and AT1G15120 and AT5G25450 and AT5G05370 and AT3G52730) or (MPPalpha [AT3G16480] and MPPBETA [AT3G02090] and ATMG00220 and AT5G40810 and AT5G13430 and AT1G15120 and AT5G25450 and AT5G05370 and AT3G52730).